iCZ946 (ecunha1996/model_analysis): Butanoate metabolism
Organism: an organism or community that the file does not name
18 reactions and 15 genes.

1. 2-Acetolactate pyruvate-lyase (carboxylating), chloroplast, EC 2.2.1.6
   2-(alpha-Hydroxyethyl)thiamine diphosphate + Pyruvate → (S)-2-Acetolactate + Thiamine diphosphate  (chloroplast)
   Genes: (maker_Scaffold_65-augustus-gene-0.278 and maker_Scaffold_2223-augustus-gene-0.15) or (maker_Scaffold_65-augustus-gene-0.278 and maker_Scaffold_93-snap-gene-0.57) or (maker_Scaffold_65-augustus-gene-0.278 and snap_masked_Scaffold_2223-abinit-gene-0.12)

2. 2-Acetolactate pyruvate-lyase (carboxylating), mitochondria, EC 2.2.1.6
   2-(alpha-Hydroxyethyl)thiamine diphosphate + Pyruvate → (S)-2-Acetolactate + Thiamine diphosphate  (mitochondrion)
   Genes: (maker_Scaffold_65-augustus-gene-0.278 and maker_Scaffold_2223-augustus-gene-0.15) or (maker_Scaffold_65-augustus-gene-0.278 and maker_Scaffold_93-snap-gene-0.57) or (maker_Scaffold_65-augustus-gene-0.278 and snap_masked_Scaffold_2223-abinit-gene-0.12)

3. butanal:NAD+ oxidoreductase (CoA-acylating), EC 1.2.1.10
   Butanal + CoA + NAD+ → Butanoyl-CoA + H+ + NADH  (cytoplasm)

4. butanoyl-CoA:acetate CoA transferase, EC 2.8.3.8
   Acetate + Butanoyl-CoA ⇌ Acetyl-CoA + Butyrate (n-C4:0)  (cytoplasm)

5. butanoyl-CoA:(acceptor) 2,3-oxidoreductase, EC 1.3.99.2
   Butanoyl-CoA + NAD+ ⇌ Crotonoyl-CoA + H+ + NADH  (cytoplasm)
   Genes: genemark_Scaffold_888-abinit-gene-0.47

6. 3-Hydroxybutanoyl-CoA hydro-lyase, EC 4.2.1.17, 5.3.3.8
   (S)-3-Hydroxybutanoyl-CoA ⇌ Crotonoyl-CoA + H2O  (cytoplasm)
   Genes: (maker_Scaffold_1108-snap-gene-0.33) or (maker_Scaffold_90-augustus-gene-0.15)

7. butanal:NAD+ oxidoreductase (CoA-acylating), chloroplast, EC 1.2.1.10
   Butanal + CoA + NAD+ → Butanoyl-CoA + H+ + NADH  (chloroplast)

8. butanol synthase, EC 1.1.1.-
   Butanal + H+ + NADH → 1-Butanol + NAD+  (cytoplasm)
   Genes: maker_Scaffold_249-augustus-gene-0.59

9. butanol synthase (NADPH), EC 1.1.1.-
   Butanal + H+ + NADPH → 1-Butanol + NADP+  (cytoplasm)
   Genes: maker_Scaffold_249-augustus-gene-0.59

10. 3-Hydroxybutanoate:NAD+ oxidoreductase, mitochondria, EC 1.1.1.30
   (R)-3-Hydroxybutanoate + NAD+ ⇌ Acetoacetate + H+ + NADH  (mitochondrion)
   Genes: maker_Scaffold_363-augustus-gene-0.155 or maker_Scaffold_1122-snap-gene-0.30 or maker_Scaffold_102-augustus-gene-0.32

11. 3-Hydroxybutanoate:NAD+ oxidoreductase, glyoxysome, EC 1.1.1.30
   (R)-3-Hydroxybutanoate + NAD+ ⇌ Acetoacetate + H+ + NADH  (glyoxysome)
   Genes: maker_Scaffold_363-augustus-gene-0.155 or maker_Scaffold_1122-snap-gene-0.30 or maker_Scaffold_102-augustus-gene-0.32

12. succinate-semialdehyde:NAD+ oxidoreductase, chloroplast, EC 1.2.1.24
   H2O + NAD+ + Succinic semialdehyde → 2 H+ + NADH + Succinate  (chloroplast)
   Genes: genemark_Scaffold_1526-abinit-gene-0.21

13. succinate-semialdehyde:NAD+ oxidoreductase, mitochondria, EC 1.2.1.24
   H2O + NAD+ + Succinic semialdehyde → 2 H+ + NADH + Succinate  (mitochondrion)
   Genes: genemark_Scaffold_1526-abinit-gene-0.21

14. 3-Hydroxybutanoyl-CoA hydro-lyase, mitochondria, EC 4.2.1.17, 5.3.3.8
   (S)-3-Hydroxybutanoyl-CoA ⇌ Crotonoyl-CoA + H2O  (mitochondrion)
   Genes: (maker_Scaffold_23-augustus-gene-0.68) or (maker_Scaffold_1108-snap-gene-0.33) or (maker_Scaffold_90-augustus-gene-0.15) or (maker_Scaffold_805-augustus-gene-0.120)

15. 3-Hydroxybutanoyl-CoA:NAD+ oxidoreductase, EC 4.2.1.17, 5.3.3.8
   (S)-3-Hydroxybutanoyl-CoA + NAD+ → Acetoacetyl-CoA + H+ + NADH  (cytoplasm)
   Genes: (maker_Scaffold_1108-snap-gene-0.33) or (maker_Scaffold_90-augustus-gene-0.15)

16. 3-Hydroxybutanoyl-CoA:NADP+ oxidoreductase, EC 1.1.1.157
   Acetoacetyl-CoA + H+ + NADPH ⇌ (S)-3-Hydroxybutanoyl-CoA + NADP+  (cytoplasm)
   Genes: maker_Scaffold_1221-augustus-gene-0.36

17. 3-Hydroxybutanoyl-CoA:NADP+ oxidoreductase, mitochondria, EC 1.1.1.157
   Acetoacetyl-CoA + H+ + NADPH ⇌ (S)-3-Hydroxybutanoyl-CoA + NADP+  (mitochondrion)
   Genes: maker_Scaffold_1221-augustus-gene-0.36

18. 3-Hydroxybutanoyl-CoA:NAD+ oxidoreductase, mitochondria, EC 4.2.1.17, 5.3.3.8
   (S)-3-Hydroxybutanoyl-CoA + NAD+ → Acetoacetyl-CoA + H+ + NADH  (mitochondrion)
   Genes: (maker_Scaffold_1108-snap-gene-0.33) or (maker_Scaffold_90-augustus-gene-0.15) or (maker_Scaffold_805-augustus-gene-0.120)